Glutamate metabolism in Escherichia coli MP021017 9
Subsystem of AGORA2 Escherichia coli MP021017 9, a genome-scale metabolic model of Escherichia coli MP021017 9, version 2.01. It holds 13 reactions and 24 genes.

reaction | equation | compartment | EC | gene rule | PMID
D-Glutamate hydro-lyase (cyclizing) | D-Glutamate <=> 5-Oxo-D-proline + H2O | cytosol | - | ECMP0210179_RS14690 | -
glutamate racemase | D-Glutamate <=> L-glutamate | cytosol | 5.1.1.3 | 1116063.3.4474.peg | -
4-aminobutyrate transaminase | 4-Aminobutanoate + 2-Oxoglutarate <=> L-glutamate + Succinic semialdehyde | cytosol | 2.6.1.19 | ECMP0210179_RS06875 or ECMP0210179_RS25445 or ECMP0210179_RS26640 | -
L-Alanine Transaminase | 2-Oxoglutarate + L-alanine <=> L-glutamate + Pyruvate | cytosol | 2.6.1.2 | 1116063.3.2532.peg | -
ATP:L-glutamate 1-phosphotransferase | ATP + L-glutamate + H+ <=> ADP + L-Glutamyl 1-phosphate | cytosol | - | WP_001685462.1 or ECMP0210179_RS16575 | -
Glutamine Synthetase | ATP + L-glutamate + Ammonium => ADP + L-glutamine + H+ + phosphate | cytosol | 6.3.1.2 | 1116063.3.4360_18.peg | -
glutaminase | L-glutamine + H2O => L-glutamate + Ammonium | cytosol | 1.4.1.13, 1.4.7.1, 3.5.1.2, 3.5.1.38, 4.3.3.6, 6.3.4.2, 6.3.5.2, 6.3.5.4, 6.3.5.5 | 1116063.3.1637.peg or 1116063.3.546.peg | -
Glutamate Decarboxylase | L-glutamate + H+ => 4-Aminobutanoate + CO2 | cytosol | 4.1.1.15 | (ECMP0210179_RS07960 or WP_001409500.1) or (WP_003987921.1 or WP_032285682.1) | -
glutamate dehydrogenase (NADP) | L-glutamate + H2O + NADP+ <=> 2-Oxoglutarate + H+ + NADPH + Ammonium | cytosol | 1.4.1.4 | 1116063.3.1946_8.peg | -
L-Glutamate:NADP+ oxidoreductase (transaminating) | 2 L-glutamate + NADP+ <=> 2-Oxoglutarate + L-glutamine + H+ + NADPH | cytosol | 1.4.1.13 | (ECMP0210179_RS18235 or ECMP0210179_RS14750) and ECMP0210179_RS18230 | -
glutamate synthase (NADH2) | 2-Oxoglutarate + L-glutamine + H+ + NADH => 2 L-glutamate + NAD+ | cytosol | 1.4.1.13 | 1116063.3.2706_2.peg or 1116063.3.3256_2.peg or 1116063.3.3646_1.peg or 1116063.3.3647_2.peg | -
1-pyrroline-5-carboxylate dehydrogenase | 1-Pyrroline-5-carboxylate + 2 H2O + NAD+ => L-glutamate + H+ + NADH | cytosol | 1.5.1.12 | ECMP0210179_RS05260 | -
1-pyrroline-5-carboxylate dehydrogenase | L-Glutamate 5-semialdehyde + H2O + NAD+ => L-glutamate + 2 H+ + NADH | cytosol | 1.5.1.12 | ECMP0210179_RS05260 | -